One subsystem of KBase model GCF_000148645.1, a genome-scale metabolic model of Ferrimonas balearica DSM 9799: 6 reactions and 8 genes.
The model file names no subsystems; reactions are grouped by the subsystem or pathway that their identifiers have in BiGG, VMH, KEGG or MetaCyc, so a group may be only a fragment of its pathway.

- Glucose-1-phosphate + TTP ⇌ PPi + dTDPglucose in the cytosol. dTTP:alpha-D-glucose-1-phosphate thymidylyltransferase (EC 2.7.7.24), encoded by rfbA [FBAL_RS05545] and murU [FBAL_RS17185]. KEGG R02328.
- dTDPglucose → H2O + dTDP-4-oxo-6-deoxy-D-glucose in the cytosol. dTDPglucose 4,6-hydro-lyase (EC 4.2.1.46), encoded by FBAL_RS00765 and rfbB [FBAL_RS05560]. KEGG R06513.
- dTDP-4-oxo-6-deoxy-D-glucose ⇌ dTDP-4-oxo-L-rhamnose in the cytosol. dTDP-4-dehydro-6-deoxy-D-glucose 3,5-epimerase (EC 5.1.3.13), encoded by rfbC [FBAL_RS05550]. KEGG R06514.
- NADP + dTDP-rhamnose ⇌ NADPH + H+ + dTDP-4-oxo-L-rhamnose in the cytosol. dTDP-6-deoxy-L-mannose:NADP+ 4-oxidoreductase (EC 1.1.1.133), encoded by rfbD [FBAL_RS05555]. KEGG R02777.
- H2O + Inositol 3-phosphate → Phosphate + L-Inositol in the cytosol. 1D-myo-Inositol 3-phosphate phosphohydrolase (EC 3.1.3.25), encoded by suhB [FBAL_RS14175]. KEGG R01187.
- ATP + D-Glucose ⇌ ADP + H+ + D-glucose-6-phosphate in the cytosol. ATP:D-glucose 6-phosphotransferase (EC 2.7.1.1, 2.7.1.2), encoded by glk [FBAL_RS05680]. KEGG R00299.

Subsystem: Streptomycin biosynthesis